R_gnavus (DriesClose/Validation-PaRMMoSaHN): lactose degradation III
Organism: an organism or community that the file does not name
6 reactions and 2 genes.

reaction | equation | compartment | EC | gene rule | PMID
Lactose galactohydrolase | H2O + LACT → D-Glucose + Galactose | cytosol | 3.2.1.108 | BPNJPA_01150 and BPNJPA_08375 | -
Lactose galactohydrolase | H2O + beta-Lactose → beta-D-Glucose + beta D-Galactose | cytosol | 3.2.1.108 | BPNJPA_08375 | -
Lactose galactohydrolase | H2O + LACT → Galactose + ALPHA-D-GLUCOSE | cytosol | 3.2.1.108 | BPNJPA_01150 and BPNJPA_08375 | -
Lactose galactohydrolase | H2O + LACT → beta D-Galactose + ALPHA-D-GLUCOSE | cytosol | 3.2.1.108 | BPNJPA_08375 | -
Lactase | H2O + LACT → beta-D-Glucose + beta D-Galactose | cytosol | 3.2.1.108 | BPNJPA_08375 | -
Lactose galactohydrolase | H2O + beta-Lactose → D-Glucose + Galactose | cytosol | 3.2.1.108 | BPNJPA_08375 | -

Genes: BPNJPA_01150, BPNJPA_08375